A KEGG organism pathway
Organism: Escherichia coli O157:H7 TW14359 (EHEC) (Prokaryotes > Bacteria > Enterobacteria > Escherichia)
Derived from the reference map by orthology, which does not show that the pathway is active here.

Reactions
  Propenoyl-CoA <=> 3-Hydroxypropionyl-CoA. 3-Hydroxypropionyl-CoA <=> Propenoyl-CoA + H2O (R03045, EC 4.2.1.17). Catalysed by 3-hydroxyacyl-CoA dehydrogenase / enoyl-CoA hydratase / 3-hydroxybutyryl-CoA epimerase: ECSP_3215; 3-hydroxyacyl-CoA dehydrogenase / enoyl-CoA hydratase / 3-hydroxybutyryl-CoA epimerase / enoyl-CoA isomerase: fadB (ECSP_4899).
  (R)-Methylmalonyl-CoA <=> Succinyl-CoA (R00833, EC 5.4.99.2). Catalysed by methylmalonyl-CoA mutase: sbm (ECSP_3883).
  Oxaloacetate + Propanoyl-CoA <=> 2-Methylcitrate. 2-Methylcitrate + CoA <=> Propanoyl-CoA + Oxaloacetate + H2O (R00931, EC 2.3.3.5). Catalysed by 2-methylcitrate synthase: prpC (ECSP_0394).
  2-Methylcitrate => (Z)-But-2-ene-1,2,3-tricarboxylate. 2-Methylcitrate <=> (Z)-But-2-ene-1,2,3-tricarboxylate + H2O (R04424, EC 4.2.1.79). Catalysed by 2-methylcitrate dehydratase: prpD (ECSP_0395).
  (Z)-But-2-ene-1,2,3-tricarboxylate <=> (2S,3R)-3-Hydroxybutane-1,2,3-tricarboxylate. (2S,3R)-3-Hydroxybutane-1,2,3-tricarboxylate <=> (Z)-But-2-ene-1,2,3-tricarboxylate + H2O (R04425, EC 4.2.1.99). Catalysed by aconitate hydratase 2 / 2-methylisocitrate dehydratase: acnB (ECSP_0119); aconitate hydratase A / 2-methylisocitrate dehydratase: acnA (ECSP_1796).
  (2S,3R)-3-Hydroxybutane-1,2,3-tricarboxylate <=> Succinate. (2S,3R)-3-Hydroxybutane-1,2,3-tricarboxylate <=> Pyruvate + Succinate (R00409, EC 4.1.3.30). Catalysed by isocitrate/methylisocitrate lyase: aceA (ECSP_5084); methylisocitrate lyase: prpB (ECSP_0393).
  Propanoyl-CoA <=> Propionyladenylate. Propionyladenylate + CoA <=> AMP + Propanoyl-CoA (R00926, EC 6.2.1.1, 6.2.1.17). Catalysed by acetyl-CoA synthetase: acs (ECSP_5166); propionyl-CoA synthetase: prpE (ECSP_0396).
  Propionyladenylate <=> Propanoate. ATP + Propanoate <=> Diphosphate + Propionyladenylate (R01354, EC 6.2.1.1, 6.2.1.17). Catalysed by acetyl-CoA synthetase: acs; propionyl-CoA synthetase: prpE.
  Propanoyl phosphate <=> Propanoyl-CoA. Propanoyl-CoA + Orthophosphate <=> Propanoyl phosphate + CoA (R00921, EC 2.3.1.8). Catalysed by phosphate acetyltransferase: pta (ECSP_3172).
  Propanoyl-CoA => Succinyl-CoA. Propanoyl-CoA + Succinate <=> Succinyl-CoA + Propanoate (R11773, EC 2.8.3.27). Catalysed by propionyl-CoA:succinyl-CoA transferase: ygfH (ECSP_3886).
  2-Oxobutanoate <=> Propanoyl-CoA. 2-Oxobutanoate + CoA <=> Propanoyl-CoA + Formate (R06987, EC 2.3.1.54). Catalysed by formate C-acetyltransferase: pflB (ECSP_1007), tdcE (ECSP_4086).
  Enzyme N6-(dihydrolipoyl)lysine => Enzyme N6-(lipoyl)lysine. Enzyme N6-(dihydrolipoyl)lysine + NAD+ <=> Enzyme N6-(lipoyl)lysine + NADH + H+ (R07618, EC 1.8.1.4). Catalysed by dihydrolipoyl dehydrogenase: lpd (ECSP_0117).
  Propanoate <=> Propanoyl phosphate. ATP + Propanoate <=> ADP + Propanoyl phosphate (R01353, EC 2.7.2.1, 2.7.2.15). Catalysed by acetate kinase: ackA (ECSP_3171); propionate kinase: tdcD (ECSP_4087).
  Propenoyl-CoA => Propanoyl-CoA. Propanoyl-CoA + NADP+ <=> Propenoyl-CoA + NADPH + H+ (R00919, EC 1.3.1.-). Catalysed by acrylyl-CoA reductase (NADPH): yhdH (ECSP_4221).
  beta-Alanine <=> 3-Oxopropanoate. beta-Alanine + 2-Oxoglutarate <=> 3-Oxopropanoate + L-Glutamate (R00908, EC 2.6.1.19). Catalysed by 4-aminobutyrate aminotransferase: puuE (ECSP_1827); 4-aminobutyrate aminotransferase / (S)-3-amino-2-methylpropionate transaminase / 5-aminovalerate transaminase: gabT (ECSP_3607).
  Acetyl-CoA => Malonyl-CoA. ATP + Acetyl-CoA + HCO3- <=> ADP + Orthophosphate + Malonyl-CoA (R00742, EC 6.4.1.2). Catalysed by acetyl-CoA carboxylase, biotin carboxylase subunit: accC (ECSP_4225); acetyl-CoA carboxylase carboxyl transferase subunit alpha: accA (ECSP_0184); acetyl-CoA carboxylase carboxyl transferase subunit beta: accD (ECSP_3191); acetyl-CoA carboxylase biotin carboxyl carrier protein: accB (ECSP_4224).
  (S)-Methylmalonyl-CoA => Propanoyl-CoA. (S)-Methylmalonyl-CoA <=> Propanoyl-CoA + CO2 (R00923, EC 4.1.1.-). Catalysed by methylmalonyl-CoA decarboxylase: ygfG (ECSP_3885).
  Succinate <=> Succinyl-CoA. ATP + Succinate + CoA <=> ADP + Orthophosphate + Succinyl-CoA (R00405, EC 6.2.1.5). Catalysed by succinyl-CoA synthetase alpha subunit: sucD (ECSP_0771); succinyl-CoA synthetase beta subunit: sucC (ECSP_0770).
  Glycerone phosphate => Methylglyoxal. Glycerone phosphate <=> Methylglyoxal + Orthophosphate (R01016, EC 4.2.3.3). Catalysed by methylglyoxal synthase: mgsA (ECSP_1069).
  Methylglyoxal => Hydroxyacetone. Methylglyoxal + NADPH + H+ <=> Hydroxyacetone + NADP+ (R02528, EC 1.1.1.-). Catalysed by NADP-dependent alcohol dehydrogenase: yqhD (ECSP_3987).
  Hydroxyacetone => Propane-1,2-diol. Propane-1,2-diol + NAD+ <=> Hydroxyacetone + NADH + H+ (R10717, EC 1.1.1.6). Catalysed by glycerol dehydrogenase: gldA (ECSP_5015).
  Propane-1,2-diol <=> (S)-Lactaldehyde. Propane-1,2-diol + NAD+ <=> (S)-Lactaldehyde + NADH + H+ (R02257, EC 1.1.1.77). Catalysed by lactaldehyde reductase: fucO (ECSP_3751).
  Methylglyoxal => Hydroxyacetone. Methylglyoxal + NADH + H+ <=> Hydroxyacetone + NAD+ (R10718, EC 1.1.1.-). Catalysed by methylglyoxal reductase: ydjG (ECSP_2343).
  (S)-Lactaldehyde <=> Methylglyoxal. (S)-Lactaldehyde + NAD+ <=> Methylglyoxal + NADH + H+ (R10715, EC 1.1.1.6). Catalysed by glycerol dehydrogenase: gldA.

The pathway described above: Propanoate metabolism - Escherichia coli O157:H7 TW14359 (EHEC)
KEGG pathway etw00640
Class: Metabolism > Carbohydrate metabolism

Modules complete in this genome
  Methylcitrate cycle (M00982)
